Pathway: Microbial metabolism in diverse environments - Corynebacterium resistens
KEGG pathway crd01120
Organism: Corynebacterium resistens (Prokaryotes > Bacteria > Actinomycetota > Corynebacterium)
Projected from a reference pathway through KEGG orthologs, so not all of it need apply to this organism.
Class: Pathway map

Pentose phosphate pathway (Pentose phosphate cycle) (module M00004, complete in this genome)
Step 1: beta-D-Glucose 6-phosphate <=> D-Glucono-1,5-lactone 6-phosphate. beta-D-Glucose 6-phosphate + NADP+ <=> D-Glucono-1,5-lactone 6-phosphate + NADPH + H+ (R02736, EC 1.1.1.363, 1.1.1.49). Catalysed by glucose-6-phosphate 1-dehydrogenase: zwf (CRES_1075). Alternatively: beta-D-Glucose 6-phosphate + NAD+ <=> D-Glucono-1,5-lactone 6-phosphate + NADH + H+ (R10907, EC 1.1.1.363). Catalysed by glucose-6-phosphate 1-dehydrogenase: zwf.
Step 2: D-Glucono-1,5-lactone 6-phosphate <=> 6-Phospho-D-gluconate. D-Glucono-1,5-lactone 6-phosphate + H2O <=> 6-Phospho-D-gluconate (R02035, EC 3.1.1.31). Catalysed by 6-phosphogluconolactonase: pgl (CRES_1077).
Step 3: 6-Phospho-D-gluconate <=> D-Ribulose 5-phosphate. 6-Phospho-D-gluconate + NADP+ <=> D-Ribulose 5-phosphate + CO2 + NADPH + H+ (R01528, EC 1.1.1.44). Catalysed by 6-phosphogluconate dehydrogenase: gnd (CRES_0997). Alternatively: 6-Phospho-D-gluconate + NAD+ <=> D-Ribulose 5-phosphate + CO2 + NADH + H+ (R10221, EC 1.1.1.343). Catalysed by 6-phosphogluconate dehydrogenase: gnd.
Step 4: D-Ribulose 5-phosphate <=> D-Xylulose 5-phosphate (R01529, EC 5.1.3.1). Catalysed by ribulose-phosphate 3-epimerase: rpe (CRES_1092).
Step 5: From the product of step 3: D-Ribulose 5-phosphate <=> D-Ribose 5-phosphate. D-Ribose 5-phosphate <=> D-Ribulose 5-phosphate (R01056, EC 5.3.1.6). Catalysed by ribose 5-phosphate isomerase B: rpi (CRES_0620).
Step 6: D-Ribose 5-phosphate + D-Xylulose 5-phosphate <=> Sedoheptulose 7-phosphate + D-Glyceraldehyde 3-phosphate. Sedoheptulose 7-phosphate + D-Glyceraldehyde 3-phosphate <=> D-Ribose 5-phosphate + D-Xylulose 5-phosphate (R01641, EC 2.2.1.1). Catalysed by transketolase: tkt (CRES_1073).
Step 7: Sedoheptulose 7-phosphate + D-Glyceraldehyde 3-phosphate <=> D-Erythrose 4-phosphate + D-Fructose 6-phosphate (R08575, EC 2.2.1.2). Catalysed by transaldolase: tal (CRES_1074).
Step 8: D-Erythrose 4-phosphate + D-Xylulose 5-phosphate <=> D-Fructose 6-phosphate + D-Glyceraldehyde 3-phosphate. D-Fructose 6-phosphate + D-Glyceraldehyde 3-phosphate <=> D-Erythrose 4-phosphate + D-Xylulose 5-phosphate (R01067, EC 2.2.1.1). Catalysed by transketolase: tkt.
Step 9: D-Fructose 6-phosphate <=> alpha-D-Glucose 6-phosphate. alpha-D-Glucose 6-phosphate <=> D-Fructose 6-phosphate (R13199, EC 5.3.1.9). Catalysed by glucose-6-phosphate isomerase: pgi (CRES_0367).
Step 10: alpha-D-Glucose 6-phosphate <=> beta-D-Glucose 6-phosphate (R02739, EC 5.3.1.9). Catalysed by glucose-6-phosphate isomerase: pgi.

Methylcitrate cycle (module M00982, complete in this genome)
Step 1: Oxaloacetate + Propanoyl-CoA <=> 2-Methylcitrate. 2-Methylcitrate + CoA <=> Propanoyl-CoA + Oxaloacetate + H2O (R00931, EC 2.3.3.5). Catalysed by 2-methylcitrate synthase: prpC (CRES_1755).
Step 2: 2-Methylcitrate <=> 2-Methyl-trans-aconitate. Reaction R11263. No gene is listed for this step.
Step 3: 2-Methyl-trans-aconitate <=> (Z)-But-2-ene-1,2,3-tricarboxylate. Reaction R11264. No gene is listed for this step.
- Alternative to steps 2-3: 2-Methylcitrate <=> (Z)-But-2-ene-1,2,3-tricarboxylate. 2-Methylcitrate <=> (Z)-But-2-ene-1,2,3-tricarboxylate + H2O (R04424, EC 4.2.1.79). Catalysed by 2-methylcitrate dehydratase: prpD (CRES_1756).
Step 4: (Z)-But-2-ene-1,2,3-tricarboxylate <=> (2S,3R)-3-Hydroxybutane-1,2,3-tricarboxylate. (2S,3R)-3-Hydroxybutane-1,2,3-tricarboxylate <=> (Z)-But-2-ene-1,2,3-tricarboxylate + H2O (R04425, EC 4.2.1.99). Catalysed by aconitate hydratase A / 2-methylisocitrate dehydratase: acn (CRES_1051).
Step 5: (2S,3R)-3-Hydroxybutane-1,2,3-tricarboxylate <=> Succinate. (2S,3R)-3-Hydroxybutane-1,2,3-tricarboxylate <=> Pyruvate + Succinate (R00409, EC 4.1.3.30). Catalysed by isocitrate/methylisocitrate lyase: aceA (CRES_1979).
Step 6: Succinate <=> Fumarate. Quinone + Succinate <=> Hydroquinone + Fumarate (R02164, EC 1.3.5.1). Catalysed by succinate dehydrogenase flavoprotein subunit: sdhA (CRES_1974); succinate dehydrogenase iron-sulfur subunit: sdhB (CRES_1973); succinate dehydrogenase cytochrome b subunit: sdhC (CRES_1975).
Step 7: Fumarate <=> (S)-Malate. (S)-Malate <=> Fumarate + H2O (R01082, EC 4.2.1.2). Catalysed by fumarate hydratase, class II: fum (CRES_1590).
Step 8: (S)-Malate <=> Oxaloacetate. (S)-Malate + NAD+ <=> Oxaloacetate + NADH + H+ (R00342, EC 1.1.1.37). Catalysed by malate dehydrogenase: mdh (CRES_0628). Alternatively: (S)-Malate + Quinone <=> Oxaloacetate + Hydroquinone (R00361, EC 1.1.5.4). Catalysed by malate dehydrogenase (quinone): mqo (CRES_1242).

Phosphate acetyltransferase-acetate kinase pathway, acetyl-CoA => acetate (module M00579, complete in this genome)
Step 1: Acetyl-CoA <=> Acetyl phosphate. Acetyl-CoA + Orthophosphate <=> CoA + Acetyl phosphate (R00230, EC 2.3.1.8). Catalysed by phosphate acetyltransferase: pta (CRES_0148).
Step 2: Acetyl phosphate <=> Acetate. ATP + Acetate <=> ADP + Acetyl phosphate (R00315, EC 2.7.2.1). Catalysed by acetate kinase: ack (CRES_0149).

Reductive pentose phosphate cycle (Calvin cycle) (module M00165, partly present)
Step 1: CO2 + D-Ribulose 1,5-bisphosphate <=> 3-Phospho-D-glycerate. Reaction R00024. No gene is listed for this step.
Step 2: 3-Phospho-D-glycerate <=> 3-Phospho-D-glyceroyl phosphate. ATP + 3-Phospho-D-glycerate <=> ADP + 3-Phospho-D-glyceroyl phosphate (R01512, EC 2.7.2.3). Catalysed by phosphoglycerate kinase: pgk (CRES_1081).
Step 3: 3-Phospho-D-glyceroyl phosphate <=> D-Glyceraldehyde 3-phosphate. D-Glyceraldehyde 3-phosphate + Orthophosphate + NAD+ <=> 3-Phospho-D-glyceroyl phosphate + NADH + H+ (R01061, EC 1.2.1.12). Catalysed by glyceraldehyde 3-phosphate dehydrogenase (phosphorylating): gapX (CRES_0980), gapA (CRES_1082).
Step 4: D-Glyceraldehyde 3-phosphate <=> Glycerone phosphate (R01015, EC 5.3.1.1). Catalysed by triosephosphate isomerase (TIM): tpi (CRES_1080).
Step 5: D-Glyceraldehyde 3-phosphate + Glycerone phosphate <=> D-Fructose 1,6-bisphosphate. D-Fructose 1,6-bisphosphate <=> Glycerone phosphate + D-Glyceraldehyde 3-phosphate (R01068, EC 4.1.2.13). Catalysed by fructose-bisphosphate aldolase, class II: fda (CRES_0286).
Step 6: D-Fructose 1,6-bisphosphate <=> D-Fructose 6-phosphate. D-Fructose 1,6-bisphosphate + H2O <=> D-Fructose 6-phosphate + Orthophosphate (R00762, EC 3.1.3.11). Catalysed by fructose-1,6-bisphosphatase II: pfkB (CRES_1589).
Step 7: D-Fructose 6-phosphate + D-Glyceraldehyde 3-phosphate <=> D-Erythrose 4-phosphate + D-Xylulose 5-phosphate. Reaction R01067 (tkt), as in step 8 of module M00004.
Step 8: D-Erythrose 4-phosphate + Glycerone phosphate <=> Sedoheptulose 1,7-bisphosphate. Sedoheptulose 1,7-bisphosphate <=> Glycerone phosphate + D-Erythrose 4-phosphate (R01829, EC 4.1.2.13). Catalysed by fructose-bisphosphate aldolase, class II: fda.
Step 9: From the product of step 7: D-Erythrose 4-phosphate + D-Fructose 6-phosphate <=> Sedoheptulose 7-phosphate + D-Glyceraldehyde 3-phosphate. Reaction R08575 (tal), as in step 7 of module M00004.
Step 10: From the product of step 8: Sedoheptulose 1,7-bisphosphate <=> Sedoheptulose 7-phosphate. Reaction R01845. No gene is listed for this step.
Step 11: Sedoheptulose 7-phosphate + D-Glyceraldehyde 3-phosphate <=> D-Ribose 5-phosphate + D-Xylulose 5-phosphate. Reaction R01641 (tkt), as in step 6 of module M00004.
Step 12: D-Ribose 5-phosphate <=> D-Ribulose 5-phosphate. Reaction R01056 (rpi), as in step 5 of module M00004.
Step 13: From the product of step 11: D-Xylulose 5-phosphate <=> D-Ribulose 5-phosphate. Reaction R01529 (rpe), as in step 4 of module M00004.
Step 14: D-Ribulose 5-phosphate <=> D-Ribulose 1,5-bisphosphate. Reaction R01523. No gene is listed for this step.

Assimilatory sulfate reduction, sulfate => H2S (module M00176, partly present)
Step 1: Sulfate <=> Adenylyl sulfate. ATP + Sulfate <=> Diphosphate + Adenylyl sulfate (R00529, EC 2.7.7.4). Catalysed by sulfate adenylyltransferase subunit 1: cysN (CRES_0145); sulfate adenylyltransferase subunit 2: cysD (CRES_0144).
Step 2: Adenylyl sulfate <=> 3'-Phosphoadenylyl sulfate. Reaction R00509. No gene is listed for this step.
Step 3: 3'-Phosphoadenylyl sulfate <=> Sulfite. Thioredoxin + 3'-Phosphoadenylyl sulfate <=> Thioredoxin disulfide + Sulfite + Adenosine 3',5'-bisphosphate (R02021, EC 1.8.4.8). Catalysed by phosphoadenosine phosphosulfate reductase: cysH (CRES_0143).
Step 4: Sulfite <=> Hydrogen sulfide. Hydrogen sulfide + 6 Oxidized ferredoxin + 3 H2O <=> Sulfite + 6 Reduced ferredoxin + 6 H+ (R00859, EC 1.8.7.1). Catalysed by sulfite reductase (ferredoxin): cysI (CRES_0267).

Further reactions
- Acetyl-CoA <=> Malonyl-CoA. ATP + Acetyl-CoA + HCO3- <=> ADP + Orthophosphate + Malonyl-CoA (R00742, EC 6.4.1.2). Catalysed by acetyl-CoA/propionyl-CoA/long-chain acyl-CoA carboxylase, biotin carboxylase, biotin carboxyl carrier protein: accBC3 (CRES_0734), accBC2 (CRES_1759).
- 3-Hydroxypropionyl-CoA <=> Propenoyl-CoA. 3-Hydroxypropionyl-CoA <=> Propenoyl-CoA + H2O (R03045, EC 4.2.1.17). Catalysed by enoyl-CoA hydratase: echA2 (CRES_0096); 3-hydroxyacyl-CoA dehydrogenase / enoyl-CoA hydratase / 3-hydroxybutyryl-CoA epimerase: fadB1 (CRES_0562).
- Propanoyl-CoA <=> (S)-Methylmalonyl-CoA. ATP + Propanoyl-CoA + HCO3- <=> ADP + Orthophosphate + (S)-Methylmalonyl-CoA (R01859, EC 6.4.1.3). Catalysed by acetyl-CoA/propionyl-CoA/long-chain acyl-CoA carboxylase, biotin carboxylase, biotin carboxyl carrier protein: accBC3, accBC2; propionyl-CoA/long-chain acyl-CoA carboxylase carboxyl transferase subunit: accD2 (CRES_1752).
- Crotonoyl-CoA <=> (S)-3-Hydroxybutanoyl-CoA. (S)-3-Hydroxybutanoyl-CoA <=> Crotonoyl-CoA + H2O (R03026, EC 4.2.1.17). Catalysed by enoyl-CoA hydratase: echA2; 3-hydroxyacyl-CoA dehydrogenase / enoyl-CoA hydratase / 3-hydroxybutyryl-CoA epimerase: fadB1.
- (S)-3-Hydroxybutanoyl-CoA <=> Acetoacetyl-CoA. (S)-3-Hydroxybutanoyl-CoA + NAD+ <=> Acetoacetyl-CoA + NADH + H+ (R01975, EC 1.1.1.35). Catalysed by 3-hydroxyacyl-CoA dehydrogenase / enoyl-CoA hydratase / 3-hydroxybutyryl-CoA epimerase: fadB1.
- Acetoacetyl-CoA <=> Acetyl-CoA. 2 Acetyl-CoA <=> CoA + Acetoacetyl-CoA (R00238, EC 2.3.1.9). Catalysed by acetyl-CoA C-acetyltransferase: fadA1 (CRES_0563), fadA2 (CRES_0919), fadA3 (CRES_1674).
- Succinate <=> Succinyl-CoA. ATP + Succinate + CoA <=> ADP + Orthophosphate + Succinyl-CoA (R00405, EC 6.2.1.5). Catalysed by succinyl-CoA synthetase alpha subunit: sucD (CRES_1784); succinyl-CoA synthetase beta subunit: sucC (CRES_1785).
- 2-Oxoglutarate <=> Isocitrate. Isocitrate + NADP+ <=> 2-Oxoglutarate + CO2 + NADPH + H+ (R00267, EC 1.1.1.42). Catalysed by isocitrate dehydrogenase: icd (CRES_1783).
- Isocitrate <=> cis-Aconitate. Isocitrate <=> cis-Aconitate + H2O (R01900, EC 4.2.1.3). Catalysed by aconitate hydratase: acn.
- cis-Aconitate <=> Citrate. Citrate <=> cis-Aconitate + H2O (R01325, EC 4.2.1.3). Catalysed by aconitate hydratase: acn.
- Oxaloacetate + Acetyl-CoA <=> Citrate. Citrate + CoA <=> Acetyl-CoA + H2O + Oxaloacetate (R00351, EC 2.3.3.1, 2.3.3.5). Catalysed by citrate synthase: gltA (CRES_0336); 2-methylcitrate synthase: prpC.
- Isocitrate <=> Oxalosuccinate. Isocitrate + NADP+ <=> Oxalosuccinate + NADPH + H+ (R01899, EC 1.1.1.42). Catalysed by isocitrate dehydrogenase: icd.
- Oxalosuccinate <=> 2-Oxoglutarate. Oxalosuccinate <=> 2-Oxoglutarate + CO2 (R00268, EC 1.1.1.42). Catalysed by isocitrate dehydrogenase: icd.
- 2-Oxoglutarate <=> L-Glutamate. L-Glutamate + NADP+ + H2O <=> 2-Oxoglutarate + Ammonia + NADPH + H+ (R00248, EC 1.4.1.13, 1.4.1.4). Catalysed by glutamate dehydrogenase (NADP+): gdh (CRES_1284); glutamate synthase (NADPH) large chain: gltB (CRES_0484); glutamate synthase (NADPH) small chain: gltD (CRES_0485).
- 5-Oxopentanoate <=> Glutarate. 5-Oxopentanoate + NAD+ + H2O <=> Glutarate + NADH + H+ (R02401, EC 1.2.1.20). Catalysed by succinate-semialdehyde dehydrogenase / glutarate-semialdehyde dehydrogenase: gabD1 (CRES_0368), gabD2 (CRES_1611), CRES_1764.
- Glutaryl-CoA <=> Crotonoyl-CoA. Glutaryl-CoA + Electron-transferring flavoprotein <=> Crotonoyl-CoA + Reduced electron-transferring flavoprotein + CO2 (R02488, EC 1.3.8.6). Catalysed by glutaryl-CoA dehydrogenase: fadE1 (CRES_0303).
- Glycine <=> L-Serine. 5,10-Methylenetetrahydrofolate + Glycine + H2O <=> Tetrahydrofolate + L-Serine (R00945, EC 2.1.2.1). Catalysed by glycine hydroxymethyltransferase: glyA (CRES_1602).
- 2-Phospho-D-glycerate <=> Phosphoenolpyruvate. 2-Phospho-D-glycerate <=> Phosphoenolpyruvate + H2O (R00658, EC 4.2.1.11). Catalysed by enolase 1/2/3: eno (CRES_1617).
- 2-(1,2-Epoxy-1,2-dihydrophenyl)acetyl-CoA <=> 2-Oxepin-2(3H)-ylideneacetyl-CoA (R09837, EC 5.3.3.18). Catalysed by 2-(1,2-epoxy-1,2-dihydrophenyl)acetyl-CoA isomerase: echA5 (CRES_1601).
- 3-Oxo-5,6-dehydrosuberyl-CoA <=> 5-Carboxy-2-pentenoyl-CoA. 3-Oxo-5,6-dehydrosuberyl-CoA + CoA <=> 5-Carboxy-2-pentenoyl-CoA + Acetyl-CoA (R09839, EC 2.3.1.223). Catalysed by 2-(1,2-epoxy-1,2-dihydrophenyl)acetyl-CoA isomerase: echA5.
- 5-Carboxy-2-pentenoyl-CoA <=> (3S)-3-Hydroxyadipyl-CoA. 5-Carboxy-2-pentenoyl-CoA + H2O <=> (3S)-3-Hydroxyadipyl-CoA (R06942, EC 4.2.1.17). Catalysed by enoyl-CoA hydratase: echA2; 3-hydroxyacyl-CoA dehydrogenase / enoyl-CoA hydratase / 3-hydroxybutyryl-CoA epimerase: fadB1.
- (3S)-3-Hydroxyadipyl-CoA <=> 3-Oxoadipyl-CoA. (3S)-3-Hydroxyadipyl-CoA + NAD+ <=> 3-Oxoadipyl-CoA + NADH + H+ (R06941, EC 1.1.1.157, 1.1.1.35). Catalysed by 3-hydroxybutyryl-CoA dehydrogenase: fadB2 (CRES_0666); 3-hydroxyacyl-CoA dehydrogenase / enoyl-CoA hydratase / 3-hydroxybutyryl-CoA epimerase: fadB1.
- Formate + Tetrahydrofolate <=> 10-Formyltetrahydrofolate. Tetrahydrofolate + Formate + ATP <=> ADP + Orthophosphate + 10-Formyltetrahydrofolate (R00943, EC 6.3.4.3). Catalysed by formate--tetrahydrofolate ligase: fhs (CRES_0979).
- 10-Formyltetrahydrofolate <=> 5,10-Methenyltetrahydrofolate. 5,10-Methenyltetrahydrofolate + H2O <=> 10-Formyltetrahydrofolate + H+ (R01655, EC 3.5.4.9). Catalysed by methylenetetrahydrofolate dehydrogenase (NADP+) / methenyltetrahydrofolate cyclohydrolase: folD (CRES_1789).
- 5,10-Methenyltetrahydrofolate <=> 5,10-Methylenetetrahydrofolate. 5,10-Methylenetetrahydrofolate + NADP+ <=> 5,10-Methenyltetrahydrofolate + NADPH (R01220, EC 1.5.1.5). Catalysed by methylenetetrahydrofolate dehydrogenase (NADP+) / methenyltetrahydrofolate cyclohydrolase: folD.
- 5,10-Methylenetetrahydrofolate <=> 5-Methyltetrahydrofolate. 5-Methyltetrahydrofolate + NAD+ <=> 5,10-Methylenetetrahydrofolate + NADH + H+ (R07168, EC 1.5.1.54). Catalysed by methylenetetrahydrofolate reductase (NADH): metF (CRES_0780).
- (2R)-3-Sulfolactate <=> 3-Sulfopyruvate. (2R)-3-Sulfolactate + NAD+ <=> 3-Sulfopyruvate + NADH + H+ (R07136, EC 1.1.1.37). Catalysed by malate dehydrogenase: mdh.
- L-Aspartate <=> 4-Phospho-L-aspartate. ATP + L-Aspartate <=> ADP + 4-Phospho-L-aspartate (R00480, EC 2.7.2.4). Catalysed by aspartate kinase: lysC (CRES_2048).
- 4-Phospho-L-aspartate <=> L-Aspartate 4-semialdehyde. L-Aspartate 4-semialdehyde + Orthophosphate + NADP+ <=> 4-Phospho-L-aspartate + NADPH + H+ (R02291, EC 1.2.1.11). Catalysed by aspartate-semialdehyde dehydrogenase: asd (CRES_2047).
- D-Fructose 6-phosphate <=> D-Fructose 1,6-bisphosphate. ATP + D-Fructose 6-phosphate <=> ADP + D-Fructose 1,6-bisphosphate (R00756, EC 2.7.1.11). Catalysed by ATP-dependent phosphofructokinase / diphosphate-dependent phosphofructokinase: pfkA (CRES_1382).
- Acetaldehyde <=> Acetate. Acetaldehyde + NADP+ + H2O <=> Acetate + NADPH + H+ (R00711, EC 1.2.1.-). Catalysed by aldehyde dehydrogenase: aldA (CRES_0300).
- Succinate <=> Succinyl-CoA. Succinyl-CoA + Acetate <=> Acetyl-CoA + Succinate (R10343, EC 2.8.3.18). Catalysed by succinyl-CoA:acetate CoA-transferase: cat1 (CRES_0103).
- (S)-Malate <=> Glyoxylate. (S)-Malate + CoA <=> Acetyl-CoA + H2O + Glyoxylate (R00472, EC 2.3.3.9). Catalysed by malate synthase: aceB (CRES_1978).
- Pyruvate <=> Phosphoenolpyruvate. ATP + Pyruvate <=> ADP + Phosphoenolpyruvate (R00200, EC 2.7.1.40). Catalysed by pyruvate kinase: pyk (CRES_0844).
- Pyruvate <=> Acetyl-CoA. Pyruvate + CoA + NAD+ <=> Acetyl-CoA + CO2 + NADH + H+ (R00209, EC 1.2.1.104). Catalysed by pyruvate dehydrogenase E1 component: aceE (CRES_0711); dihydrolipoyl dehydrogenase: lpd (CRES_1982); pyruvate dehydrogenase E2 component (dihydrolipoyllysine-residue acetyltransferase): sucB (CRES_0746).
- Succinate semialdehyde <=> Succinate. Succinate semialdehyde + NAD+ + H2O <=> Succinate + NADH + H+ (R00713, EC 1.2.1.16). Catalysed by succinate-semialdehyde dehydrogenase / glutarate-semialdehyde dehydrogenase: gabD1, gabD2, CRES_1764.
- Succinate semialdehyde <=> Succinate. Succinate semialdehyde + NADP+ + H2O <=> Succinate + NADPH + H+ (R00714, EC 1.2.1.16, 1.2.1.79). Catalysed by succinate-semialdehyde dehydrogenase / glutarate-semialdehyde dehydrogenase: gabD1, gabD2, CRES_1764.
- (S)-3-Hydroxybutanoyl-CoA <=> Acetoacetyl-CoA. (S)-3-Hydroxybutanoyl-CoA + NADP+ <=> Acetoacetyl-CoA + NADPH + H+ (R01976, EC 1.1.1.157). Catalysed by 3-hydroxybutyryl-CoA dehydrogenase: fadB2.
- Oxaloacetate <=> Phosphoenolpyruvate. GTP + Oxaloacetate <=> GDP + Phosphoenolpyruvate + CO2 (R00431, EC 4.1.1.32). Catalysed by phosphoenolpyruvate carboxykinase (GTP): pck (CRES_0553).
- Oxaloacetate <=> Phosphoenolpyruvate. ITP + Oxaloacetate <=> IDP + Phosphoenolpyruvate + CO2 (R00726, EC 4.1.1.32). Catalysed by phosphoenolpyruvate carboxykinase (GTP): pck.
- L-Glutamate <=> L-Glutamine. 2 L-Glutamate + NADP+ <=> L-Glutamine + 2-Oxoglutarate + NADPH + H+ (R00114, EC 1.4.1.13). Catalysed by glutamate synthase (NADPH) large chain: gltB; glutamate synthase (NADPH) small chain: gltD.
- 2-Oxoglutarate <=> Succinyl-CoA. 2-Oxoglutarate + CoA + NAD+ <=> Succinyl-CoA + CO2 + NADH + H+ (R08549, EC 1.2.1.105). Catalysed by dihydrolipoyl dehydrogenase: lpd; multifunctional 2-oxoglutarate metabolism enzyme: sucA (CRES_1449).
- L-Glutamate <=> L-Glutamyl-tRNA(Glu). tRNA(Glu) + L-Glutamate + ATP <=> L-Glutamyl-tRNA(Glu) + Diphosphate + AMP (R05578, EC 6.1.1.17). Catalysed by glutamyl-tRNA synthetase: gltS (CRES_1340), gltX (CRES_2083).
- L-Glutamyl-tRNA(Glu) <=> (S)-4-Amino-5-oxopentanoate. L-Glutamyl-tRNA(Glu) + NADPH + H+ <=> (S)-4-Amino-5-oxopentanoate + tRNA(Glu) + NADP+ (R04109, EC 1.2.1.70). Catalysed by glutamyl-tRNA reductase: hemA (CRES_1951).
- (S)-4-Amino-5-oxopentanoate <=> 5-Aminolevulinate. 5-Aminolevulinate <=> (S)-4-Amino-5-oxopentanoate (R02272, EC 5.4.3.8). Catalysed by glutamate-1-semialdehyde 2,1-aminomutase: hemL (CRES_1944).
- 5-Aminolevulinate <=> Porphobilinogen. 2 5-Aminolevulinate <=> Porphobilinogen + 2 H2O (R00036, EC 4.2.1.24). Catalysed by porphobilinogen synthase: hemB (CRES_1948).
- Porphobilinogen <=> Hydroxymethylbilane. 4 Porphobilinogen + H2O <=> Hydroxymethylbilane + 4 Ammonia (R00084, EC 2.5.1.61). Catalysed by hydroxymethylbilane synthase: hemC (CRES_1950).
- Hydroxymethylbilane <=> Uroporphyrinogen III. Hydroxymethylbilane <=> Uroporphyrinogen III + H2O (R03165, EC 4.2.1.75). Catalysed by uroporphyrinogen III methyltransferase / synthase: hemD (CRES_1949).
- Uroporphyrinogen III <=> Precorrin 2. 2 S-Adenosyl-L-methionine + Uroporphyrinogen III <=> 2 S-Adenosyl-L-homocysteine + Precorrin 2 (R03194, EC 2.1.1.107). Catalysed by uroporphyrin-III C-methyltransferase: cobA (CRES_1241); uroporphyrinogen III methyltransferase / synthase: hemD.
- Isocitrate <=> Glyoxylate. Isocitrate <=> Succinate + Glyoxylate (R00479, EC 4.1.3.1). Catalysed by isocitrate/methylisocitrate lyase: aceA.
- 3-Phospho-D-glycerate <=> 3-Phosphonooxypyruvate. 3-Phospho-D-glycerate + NAD+ <=> 3-Phosphonooxypyruvate + NADH + H+ (R01513, EC 1.1.1.95). Catalysed by D-3-phosphoglycerate dehydrogenase / 2-oxoglutarate reductase: serA (CRES_1366).
- D-Fructose 6-phosphate <=> D-Fructose 1,6-bisphosphate. Diphosphate + D-Fructose 6-phosphate <=> Orthophosphate + D-Fructose 1,6-bisphosphate (R00764, EC 2.7.1.90). Catalysed by ATP-dependent phosphofructokinase / diphosphate-dependent phosphofructokinase: pfkA.
- D-Ribose 5-phosphate <=> 5-Phospho-alpha-D-ribose 1-diphosphate. ATP + D-Ribose 5-phosphate <=> AMP + 5-Phospho-alpha-D-ribose 1-diphosphate (R01049, EC 2.7.6.1). Catalysed by ribose-phosphate pyrophosphokinase: prsA (CRES_1629).
- L-Serine <=> O-Acetyl-L-serine. L-Serine + Acetyl-CoA <=> O-Acetyl-L-serine + CoA (R00586, EC 2.3.1.30). Catalysed by serine O-acetyltransferase: cysE (CRES_0098).
- Hydrogen sulfide + O-Acetyl-L-serine <=> Acetate + L-Cysteine. O-Acetyl-L-serine + Hydrogen sulfide <=> L-Cysteine + Acetate (R00897, EC 2.5.1.47). Catalysed by cysteine synthase: cysK (CRES_0097).
- L-Serine <=> 5,10-Methylenetetrahydromethanopterin. L-Serine + 5,6,7,8-Tetrahydromethanopterin <=> 5,10-Methylenetetrahydromethanopterin + Glycine + H2O (R09099, EC 2.1.2.1). Catalysed by glycine hydroxymethyltransferase: glyA.
- 2-Phospho-D-glycerate <=> 3-Phospho-D-glycerate (R01518, EC 5.4.2.11). Catalysed by 2,3-bisphosphoglycerate-dependent phosphoglycerate mutase: gpmA (CRES_1959).
- alpha-D-Glucose 6-phosphate <=> beta-D-Fructose 6-phosphate (R02740, EC 5.3.1.9). Catalysed by glucose-6-phosphate isomerase: pgi.
- 3-Fumarylpyruvate <=> Fumarate + Pyruvate. 3-Fumarylpyruvate + H2O <=> Fumarate + Pyruvate (R01085, EC 3.7.1.5). Catalysed by acylpyruvate hydrolase: CRES_0218.
- D-Gluconic acid <=> 6-Phospho-D-gluconate. ATP + D-Gluconic acid <=> ADP + 6-Phospho-D-gluconate (R01737, EC 2.7.1.12). Catalysed by gluconokinase: gntK (CRES_0106).
- L-Aspartate 4-semialdehyde <=> (2S,4S)-4-Hydroxy-2,3,4,5-tetrahydrodipicolinate. L-Aspartate 4-semialdehyde + Pyruvate <=> (2S,4S)-4-Hydroxy-2,3,4,5-tetrahydrodipicolinate + H2O (R10147, EC 4.3.3.7). Catalysed by 4-hydroxy-tetrahydrodipicolinate synthase: dapA (CRES_1223).
- 3-Hydroxypimeloyl-CoA <=> 3-Oxopimeloyl-CoA. 3-Hydroxypimeloyl-CoA + NAD+ <=> 3-Oxopimeloyl-CoA + NADH + H+ (R05305, EC 1.1.1.35). Catalysed by 3-hydroxyacyl-CoA dehydrogenase / enoyl-CoA hydratase / 3-hydroxybutyryl-CoA epimerase: fadB1.
- Ammonia <=> L-Glutamine. ATP + L-Glutamate + Ammonia <=> ADP + Orthophosphate + L-Glutamine (R00253, EC 6.3.1.2). Catalysed by glutamine synthetase: glnA2 (CRES_0722), glnA1 (CRES_0739).
- Acrylic acid <=> Acrylamide. Acrylic acid + Ammonia <=> Acrylamide + H2O (R05551, EC 3.5.1.4). Catalysed by amidase: CRES_0517, CRES_1003.
- 3'-Phosphoadenylyl sulfate <=> Adenylyl sulfate. 3'-Phosphoadenylyl sulfate + H2O <=> Adenylyl sulfate + Orthophosphate (R00508, EC 3.1.3.7). Catalysed by 3'(2'), 5'-bisphosphate nucleotidase: cysQ (CRES_0360).
- O-Succinyl-L-homoserine + Hydrogen sulfide <=> L-Homocysteine + Succinate (R01288, EC 2.5.1.48). Catalysed by cystathionine gamma-synthase: metB (CRES_0467).
- Thiosulfate <=> Sulfite. Thiosulfate + Cyanide ion <=> Sulfite + Thiocyanate (R01931, EC 2.8.1.1). Catalysed by thiosulfate/3-mercaptopyruvate sulfurtransferase: sseB (CRES_0299), sseA (CRES_1758).
- D-Glucose 1-phosphate <=> UDP-glucose. UTP + D-Glucose 1-phosphate <=> Diphosphate + UDP-glucose (R00289, EC 2.7.7.9). Catalysed by UTP--glucose-1-phosphate uridylyltransferase: galU (CRES_1659).
- UDP-glucose <=> UDP-glucuronate. UDP-glucose + H2O + 2 NAD+ <=> UDP-glucuronate + 2 NADH + 2 H+ (R00286, EC 1.1.1.22). Catalysed by UDPglucose 6-dehydrogenase: udgA (CRES_0596).
- O-Phospho-L-serine <=> L-Serine. O-Phospho-L-serine + H2O <=> L-Serine + Orthophosphate (R00582, EC 3.1.3.3). Catalysed by phosphoserine phosphatase: serB (CRES_0419).
- Ethanol <=> Acetaldehyde. Ethanol + NADP+ <=> Acetaldehyde + NADPH + H+ (R00746, EC 1.1.1.2). Catalysed by alcohol dehydrogenase (NADP+): adhC (CRES_2125).
- Ethanol <=> Acetaldehyde. Ethanol + NAD+ <=> Acetaldehyde + NADH + H+ (R00754, EC 1.1.1.1). Catalysed by alcohol dehydrogenase, propanol-preferring: adhA (CRES_1157).
- D-Fructose 1-phosphate <=> Glycerone phosphate. D-Fructose 1-phosphate <=> Glycerone phosphate + D-Glyceraldehyde (R02568, EC 4.1.2.13). Catalysed by fructose-bisphosphate aldolase, class II: fda.
- alpha-D-Glucose <=> beta-D-Glucose (R01602, EC 5.1.3.3). Catalysed by aldose 1-epimerase: CRES_0191.
- beta-D-Glucose <=> beta-D-Glucose 6-phosphate. ATP + beta-D-Glucose <=> ADP + beta-D-Glucose 6-phosphate (R01600, EC 2.7.1.2). Catalysed by glucokinase: glk (CRES_0770).
- beta-D-Glucose <=> beta-D-Glucose 6-phosphate. Polyphosphate + beta-D-Glucose <=> Polyphosphate + beta-D-Glucose 6-phosphate (R02187, EC 2.7.1.63). Catalysed by polyphosphate glucokinase: ppgK (CRES_1177).
- alpha-D-Glucose <=> alpha-D-Glucose 6-phosphate. ATP + alpha-D-Glucose <=> ADP + alpha-D-Glucose 6-phosphate (R01786, EC 2.7.1.2). Catalysed by glucokinase: glk.
- alpha-D-Glucose <=> alpha-D-Glucose 6-phosphate. Polyphosphate + alpha-D-Glucose <=> Polyphosphate + alpha-D-Glucose 6-phosphate (R02189, EC 2.7.1.63). Catalysed by polyphosphate glucokinase: ppgK.
- D-Glucose 1-phosphate <=> alpha-D-Glucose 6-phosphate (R00959, EC 5.4.2.2). Catalysed by phosphoglucomutase: pgm (CRES_0394).
- Cholesterol <=> Cholest-4-en-3-one. Cholesterol + Oxygen <=> Cholest-4-en-3-one + Hydrogen peroxide (R01459, EC 1.1.3.6). Catalysed by cholesterol oxidase: choD (CRES_0700).
- L-Homoserine <=> O-Phospho-L-homoserine. ATP + L-Homoserine <=> ADP + O-Phospho-L-homoserine (R01771, EC 2.7.1.39). Catalysed by homoserine kinase: thrB (CRES_1430).
- O-Phospho-L-homoserine <=> L-Threonine. O-Phospho-L-homoserine + H2O <=> L-Threonine + Orthophosphate (R01466, EC 4.2.3.1). Catalysed by threonine synthase: thrC (CRES_0732).
- L-Homoserine <=> L-Aspartate 4-semialdehyde. L-Homoserine + NAD+ <=> L-Aspartate 4-semialdehyde + NADH + H+ (R01773, EC 1.1.1.3). Catalysed by homoserine dehydrogenase: hom (CRES_1431).
- L-Homoserine <=> L-Aspartate 4-semialdehyde. L-Homoserine + NADP+ <=> L-Aspartate 4-semialdehyde + NADPH + H+ (R01775, EC 1.1.1.3). Catalysed by homoserine dehydrogenase: hom.
- L-Homoserine <=> O-Succinyl-L-homoserine. Succinyl-CoA + L-Homoserine <=> CoA + O-Succinyl-L-homoserine (R01777, EC 2.3.1.46). Catalysed by homoserine O-acetyltransferase/O-succinyltransferase: metX (CRES_1787).
- (S)-Lactate <=> Pyruvate. (S)-Lactate + NAD+ <=> Pyruvate + NADH + H+ (R00703, EC 1.1.1.27). Catalysed by L-lactate dehydrogenase: ldh (CRES_0511).
- N-Succinyl-LL-2,6-diaminoheptanedioate <=> LL-2,6-Diaminoheptanedioate. N-Succinyl-LL-2,6-diaminoheptanedioate + H2O <=> Succinate + LL-2,6-Diaminoheptanedioate (R02734, EC 3.5.1.18). Catalysed by succinyl-diaminopimelate desuccinylase: dapE (CRES_1465).
- LL-2,6-Diaminoheptanedioate <=> meso-2,6-Diaminoheptanedioate (R02735, EC 5.1.1.7). Catalysed by diaminopimelate epimerase: dapF (CRES_1200).
- meso-2,6-Diaminoheptanedioate <=> L-Lysine. meso-2,6-Diaminoheptanedioate <=> L-Lysine + CO2 (R00451, EC 4.1.1.20). Catalysed by diaminopimelate decarboxylase: CRES_0025, CRES_0052, lysA (CRES_1434).
- 2-Carboxy-2,5-dihydro-5-oxofuran-2-acetate <=> 2-Oxo-2,3-dihydrofuran-5-acetate. 2-Carboxy-2,5-dihydro-5-oxofuran-2-acetate <=> 2-Oxo-2,3-dihydrofuran-5-acetate + CO2 (R03470, EC 4.1.1.44). Catalysed by 4-carboxymuconolactone decarboxylase: pcaC (CRES_1319).
- D-Allose 6-phosphate <=> D-Allulose 6-phosphate (R09030, EC 5.3.1.6). Catalysed by ribose 5-phosphate isomerase B: rpi.
- (2E)-5-Methylhexa-2,4-dienoyl-CoA <=> 3-Hydroxy-5-methylhex-4-enoyl-CoA. (2E)-5-Methylhexa-2,4-dienoyl-CoA + H2O <=> 3-Hydroxy-5-methylhex-4-enoyl-CoA (R08093, EC 4.2.1.17). Catalysed by enoyl-CoA hydratase: echA2; 3-hydroxyacyl-CoA dehydrogenase / enoyl-CoA hydratase / 3-hydroxybutyryl-CoA epimerase: fadB1.
- 3-Hydroxy-5-methylhex-4-enoyl-CoA <=> 5-Methyl-3-oxo-4-hexenoyl-CoA. 3-Hydroxy-5-methylhex-4-enoyl-CoA + NAD+ <=> 5-Methyl-3-oxo-4-hexenoyl-CoA + NADH + H+ (R08094, EC 1.1.1.35). Catalysed by 3-hydroxyacyl-CoA dehydrogenase / enoyl-CoA hydratase / 3-hydroxybutyryl-CoA epimerase: fadB1.
- O-Phospho-L-serine <=> 3-Phosphonooxypyruvate. O-Phospho-L-serine + 2-Oxoglutarate <=> 3-Phosphonooxypyruvate + L-Glutamate (R04173, EC 2.6.1.52). Catalysed by phosphoserine aminotransferase: serC (CRES_0335).
- 2,3,4,5-Tetrahydrodipicolinate <=> (2S,4S)-4-Hydroxy-2,3,4,5-tetrahydrodipicolinate. 2,3,4,5-Tetrahydrodipicolinate + NAD+ + H2O <=> (2S,4S)-4-Hydroxy-2,3,4,5-tetrahydrodipicolinate + NADH + H+ (R04198, EC 1.17.1.8). Catalysed by 4-hydroxy-tetrahydrodipicolinate reductase: dapB (CRES_1225).
- 2,3,4,5-Tetrahydrodipicolinate <=> (2S,4S)-4-Hydroxy-2,3,4,5-tetrahydrodipicolinate. 2,3,4,5-Tetrahydrodipicolinate + NADP+ + H2O <=> (2S,4S)-4-Hydroxy-2,3,4,5-tetrahydrodipicolinate + NADPH + H+ (R04199, EC 1.17.1.8). Catalysed by 4-hydroxy-tetrahydrodipicolinate reductase: dapB.
- 2,3,4,5-Tetrahydrodipicolinate <=> N-Succinyl-2-L-amino-6-oxoheptanedioate. Succinyl-CoA + 2,3,4,5-Tetrahydrodipicolinate + H2O <=> CoA + N-Succinyl-2-L-amino-6-oxoheptanedioate (R04365, EC 2.3.1.117). Catalysed by 2,3,4,5-tetrahydropyridine-2,6-dicarboxylate N-succinyltransferase: dapD (CRES_1467).
- N-Succinyl-LL-2,6-diaminoheptanedioate <=> N-Succinyl-2-L-amino-6-oxoheptanedioate. N-Succinyl-LL-2,6-diaminoheptanedioate + 2-Oxoglutarate <=> N-Succinyl-2-L-amino-6-oxoheptanedioate + L-Glutamate (R04475, EC 2.6.1.17). Catalysed by acetylornithine/N-succinyldiaminopimelate aminotransferase: argD (CRES_0942); N-succinyldiaminopimelate aminotransferase: CRES_0728.
- trans-3-Chloro-2-propene-1-ol <=> trans-3-Chloroallyl aldehyde. trans-3-Chloro-2-propene-1-ol + NAD+ <=> trans-3-Chloroallyl aldehyde + NADH + H+ (R05233, EC 1.1.1.1). Catalysed by alcohol dehydrogenase, propanol-preferring: adhA.
- cis-3-Chloro-2-propene-1-ol <=> cis-3-Chloroallyl aldehyde. cis-3-Chloro-2-propene-1-ol + NAD+ <=> cis-3-Chloroallyl aldehyde + NADH + H+ (R05234, EC 1.1.1.1). Catalysed by alcohol dehydrogenase, propanol-preferring: adhA.
- 1-Hydroxymethylnaphthalene <=> 1-Naphthaldehyde. 1-Hydroxymethylnaphthalene + NAD+ <=> 1-Naphthaldehyde + NADH + H+ (R06917, EC 1.1.1.1). Catalysed by alcohol dehydrogenase, propanol-preferring: adhA.
- (2-Naphthyl)methanol <=> 2-Naphthaldehyde. (2-Naphthyl)methanol + NAD+ <=> 2-Naphthaldehyde + NADH + H+ (R06927, EC 1.1.1.1). Catalysed by alcohol dehydrogenase, propanol-preferring: adhA.
- 2-Phenylacetamide <=> Phenylacetic acid. 2-Phenylacetamide + H2O <=> Phenylacetic acid + Ammonia (R02540, EC 3.5.1.4). Catalysed by amidase: CRES_0517, CRES_1003.
- Thiobenzamide <=> Thiobenzamide S-oxide. Thiobenzamide + Oxygen + NADPH + H+ <=> Thiobenzamide S-oxide + NADP+ + H2O (R07836, EC 1.14.13.-). Catalysed by monooxygenase: CRES_2132.
- Thiobenzamide S-oxide <=> Thiobenzamide S,S-dioxide. Thiobenzamide S-oxide + NADPH + H+ + Oxygen <=> Thiobenzamide S,S-dioxide + NADP+ + H2O (R07837, EC 1.14.13.-). Catalysed by monooxygenase: CRES_2132.
- Benzamide <=> Benzoate. Benzamide + H2O <=> Benzoate + Ammonia (R05590, EC 3.5.1.4). Catalysed by amidase: CRES_0517, CRES_1003.
- Trinitrotoluene <=> 4-Hydroxylamino-2,6-dinitrotoluene. Trinitrotoluene + 2 NADPH + 2 H+ <=> 4-Hydroxylamino-2,6-dinitrotoluene + 2 NADP+ + H2O (R08014, EC 1.-.-.-). Catalysed by N-ethylmaleimide reductase: CRES_0737.
- Trinitrotoluene <=> 4-Hydroxylamino-2,6-dinitrotoluene. Trinitrotoluene + 2 NADH + 2 H+ <=> 4-Hydroxylamino-2,6-dinitrotoluene + 2 NAD+ + H2O (R08017, EC 1.-.-.-). Catalysed by N-ethylmaleimide reductase: CRES_0737.
- Trinitrotoluene <=> 2-Hydroxylamino-4,6-dinitrotoluene. Trinitrotoluene + 2 NADH + 2 H+ <=> 2-Hydroxylamino-4,6-dinitrotoluene + 2 NAD+ + H2O (R08042, EC 1.-.-.-). Catalysed by N-ethylmaleimide reductase: CRES_0737.
- Methanesulfonic acid <=> Sulfite. Methanesulfonic acid + Reduced FMN + Oxygen <=> FMN + Sulfite + H2O + Formaldehyde (R10206, EC 1.14.14.34, 1.14.14.5). Catalysed by FMN reductase: CRES_0356.

Other genes on the map
- CRES_2008: hypothetical protein [K01796; EC 5.1.99.4]

Modules complete in this genome
- Pentose phosphate pathway (Pentose phosphate cycle) (M00004)
- Pentose phosphate pathway, oxidative phase, glucose-6P => ribulose-5P (M00006)
- Pentose phosphate pathway, non-oxidative phase, fructose-6P => ribose-5P (M00007)
- Phosphate acetyltransferase-acetate kinase pathway, acetyl-CoA => acetate (M00579)
- Methylcitrate cycle (M00982)

Related pathways
- Glycolysis / Gluconeogenesis; Citrate cycle (TCA cycle); Pentose phosphate pathway; Fructose and mannose metabolism; Purine metabolism; Glycine, serine and threonine metabolism; Lysine biosynthesis; Lysine degradation; Tyrosine metabolism; Phenylalanine metabolism; Benzoate degradation; Inositol phosphate metabolism; Pyruvate metabolism; Chloroalkane and chloroalkene degradation; Naphthalene degradation; Aminobenzoate degradation; Glyoxylate and dicarboxylate metabolism; Nitrotoluene degradation; Styrene degradation; Methane metabolism; Carbon fixation by Calvin cycle; Other carbon fixation pathways; Vitamin B6 metabolism; Nicotinate and nicotinamide metabolism; Pinene, camphor and geraniol degradation; Nitrogen metabolism; Sulfur metabolism; Caprolactam degradation
